A KEGG organism pathway
Organism: Alteromonas sp. RW2A1 (Prokaryotes > Bacteria > other Gammaproteobacteria > Alteromonas)
Projected from a reference pathway through KEGG orthologs, so not all of it need apply to this organism.

Reaction sequence 1 (genes listed for only part of it)
1. D-Glyceraldehyde 3-phosphate + Pyruvate <=> 1-Deoxy-D-xylulose 5-phosphate. Pyruvate + D-Glyceraldehyde 3-phosphate <=> 1-Deoxy-D-xylulose 5-phosphate + CO2 (R05636, EC 2.2.1.7). Catalysed by 1-deoxy-D-xylulose-5-phosphate synthase: BM528_12215.
2. 1-Deoxy-D-xylulose 5-phosphate => 2-C-Methyl-D-erythritol 4-phosphate. 2-C-Methyl-D-erythritol 4-phosphate + NADP+ <=> 1-Deoxy-D-xylulose 5-phosphate + NADPH + H+ (R05688, EC 1.1.1.267). Catalysed by 1-deoxy-D-xylulose-5-phosphate reductoisomerase: BM528_04480.
3. 2-C-Methyl-D-erythritol 4-phosphate => 4-(Cytidine 5'-diphospho)-2-C-methyl-D-erythritol. 2-C-Methyl-D-erythritol 4-phosphate + CTP <=> 4-(Cytidine 5'-diphospho)-2-C-methyl-D-erythritol + Diphosphate (R05633, EC 2.7.7.60). Catalysed by 2-C-methyl-D-erythritol 4-phosphate cytidylyltransferase: BM528_02830.
4. 4-(Cytidine 5'-diphospho)-2-C-methyl-D-erythritol => 2-Phospho-4-(cytidine 5'-diphospho)-2-C-methyl-D-erythritol. 4-(Cytidine 5'-diphospho)-2-C-methyl-D-erythritol + ATP <=> 2-Phospho-4-(cytidine 5'-diphospho)-2-C-methyl-D-erythritol + ADP (R05634, EC 2.7.1.148). Catalysed by 4-diphosphocytidyl-2-C-methyl-D-erythritol kinase: BM528_07035.
5. 2-Phospho-4-(cytidine 5'-diphospho)-2-C-methyl-D-erythritol => 2-C-Methyl-D-erythritol 2,4-cyclodiphosphate. 2-Phospho-4-(cytidine 5'-diphospho)-2-C-methyl-D-erythritol <=> 2-C-Methyl-D-erythritol 2,4-cyclodiphosphate + CMP (R05637, EC 4.6.1.12). Catalysed by 2-C-methyl-D-erythritol 2,4-cyclodiphosphate synthase: BM528_02825.
6. 2-C-Methyl-D-erythritol 2,4-cyclodiphosphate => 1-Hydroxy-2-methyl-2-butenyl 4-diphosphate. 2-C-Methyl-D-erythritol 2,4-cyclodiphosphate + 2 Reduced ferredoxin <=> 1-Hydroxy-2-methyl-2-butenyl 4-diphosphate + H2O + 2 Oxidized ferredoxin (R08689, EC 1.17.7.1). Catalysed by (E)-4-hydroxy-3-methylbut-2-enyl-diphosphate synthase: BM528_12665. Alternatively: 1-Hydroxy-2-methyl-2-butenyl 4-diphosphate + H2O + Oxidized flavodoxin <=> 2-C-Methyl-D-erythritol 2,4-cyclodiphosphate + Reduced flavodoxin (R10859, EC 1.17.7.3). Catalysed by (E)-4-hydroxy-3-methylbut-2-enyl-diphosphate synthase: BM528_12665.
7. 1-Hydroxy-2-methyl-2-butenyl 4-diphosphate => Isopentenyl diphosphate. 1-Hydroxy-2-methyl-2-butenyl 4-diphosphate + 2 Reduced ferredoxin + 2 H+ <=> Isopentenyl diphosphate + 2 Oxidized ferredoxin + H2O (R05884, EC 1.17.7.4). Catalysed by 4-hydroxy-3-methylbut-2-en-1-yl diphosphate reductase: BM528_12440.
8. Isopentenyl diphosphate <=> Dimethylallyl diphosphate. Reaction R01123. No gene is listed for this step.

Reaction sequence 2 (genes listed for only part of it)
1. Dimethylallyl diphosphate + Isopentenyl diphosphate => Geranyl diphosphate. Dimethylallyl diphosphate + Isopentenyl diphosphate <=> Diphosphate + Geranyl diphosphate (R01658, EC 2.5.1.1). Catalysed by farnesyl diphosphate synthase: BM528_12210.
2. Geranyl diphosphate + Isopentenyl diphosphate => trans,trans-Farnesyl diphosphate. Geranyl diphosphate + Isopentenyl diphosphate <=> Diphosphate + trans,trans-Farnesyl diphosphate (R02003, EC 2.5.1.10). Catalysed by farnesyl diphosphate synthase: BM528_12210.
3. trans,trans-Farnesyl diphosphate + Isopentenyl diphosphate => Geranylgeranyl diphosphate. Reaction R02061. No gene is listed for this step.

Further reactions
Acetyl-CoA <=> Acetoacetyl-CoA. 2 Acetyl-CoA <=> CoA + Acetoacetyl-CoA (R00238, EC 2.3.1.16, 2.3.1.9). Catalysed by acetyl-CoA C-acetyltransferase: BM528_06430; acetyl-CoA acyltransferase: BM528_10770.
trans-Anhydromevalonate 5-phosphate => Isopentenyl phosphate. trans-Anhydromevalonate 5-phosphate <=> Isopentenyl phosphate + CO2 (R12895, EC 4.1.1.126). Catalysed by flavin prenyltransferase: BM528_00995.
1-Hydroxy-2-methyl-2-butenyl 4-diphosphate => Dimethylallyl diphosphate. Dimethylallyl diphosphate + 2 Oxidized ferredoxin + H2O <=> 1-Hydroxy-2-methyl-2-butenyl 4-diphosphate + 2 Reduced ferredoxin + 2 H+ (R08210, EC 1.17.7.4). Catalysed by 4-hydroxy-3-methylbut-2-en-1-yl diphosphate reductase: BM528_12440.
trans,trans-Farnesyl diphosphate => di-trans,poly-cis-Undecaprenyl diphosphate. trans,trans-Farnesyl diphosphate + 8 Isopentenyl diphosphate <=> di-trans,poly-cis-Undecaprenyl diphosphate + 8 Diphosphate (R06447, EC 2.5.1.31). Catalysed by undecaprenyl diphosphate synthase: BM528_04470.
trans,trans-Farnesyl diphosphate => all-trans-Octaprenyl diphosphate. trans,trans-Farnesyl diphosphate + 5 Isopentenyl diphosphate <=> all-trans-Octaprenyl diphosphate + 5 Diphosphate (R09248, EC 2.5.1.90). Catalysed by octaprenyl-diphosphate synthase: BM528_02775.

Other genes on the map
BM528_03495: hydroxymethylglutaryl-CoA reductase [K28139; EC 1.2.1.84]
BM528_16205: hydroxymethylglutaryl-CoA reductase [K28139; EC 1.2.1.84]

The pathway described above: Terpenoid backbone biosynthesis - Alteromonas sp. RW2A1
KEGG pathway altr00900
Class: Metabolism > Metabolism of terpenoids and polyketides

Terpenoids, also known as isoprenoids, are a large class of natural products consisting of isoprene (C5) units. There are two biosynthetic pathways, the mevalonate pathway and the non-mevalonate pathway or the MEP/DOXP pathway, for the terpenoid building blocks: isopentenyl diphosphate (IPP) and dimethylallyl diphosphate (DMAPP). The action of prenyltransferases then generates higher-order building blocks: geranyl diphosphate (GPP), farsenyl diphosphate (FPP), and geranylgeranyl diphosphate (GGPP), which are the precursors of monoterpenoids (C10), sesquiterpenoids (C15), and diterpenoids (C20), respectively. Condensation of these building blocks gives rise to the precursors of sterols (C30) and carotenoids (C40). The MEP/DOXP pathway is absent in higher animals and fungi, but in green plants the MEP/DOXP and mevalonate pathways co-exist in separate cellular compartments. The MEP/DOXP pathway, operating in the plastids, is responsible for the formation of essential oil monoterpenes and linalyl acetate, some sesquiterpenes, diterpenes, and carotenoids and phytol. The mevalonate pathway, operating in the cytosol, gives rise to triterpenes, sterols, and most sesquiterpenes.
